Carbohydrates and related molecules in an organism or community that the file does not name
Subsystem of SRR9206111.asm1 (Gibbons-Lab/2021_microbiome_course_data), a genome-scale metabolic model of an organism or community that the file does not name. It holds 10 reactions and 8 genes.
The model file names no subsystems; reactions are grouped by the subsystem or pathway that their identifiers have in BiGG, VMH, KEGG or MetaCyc, so a group may be only a fragment of its pathway.

1. Aldehyde dehydrogenase  aminoacetaldehyde  NAD
   Aminoacetaldehyde C2H5NO + H2O + NAD+ => Glycine + 2 H+ + NADH  (cytosol)

2. Arabinose reductase, EC 1.1.1.2, 1.1.1.21
   L-Arabinose + H+ + NADPH <=> L Arabinitol + NADP+  (cytosol)
   Genes: k141_252_84

3. Galactarate dehydratase, EC 4.2.1.42
   D Galactarate => 5 Dehydro 4 deoxy D glucarate + H2O  (cytosol)
   Genes: k141_378_1

4. 5 dehydro 4 deoxyglucarate dehydratase
   5 Dehydro 4 deoxy D glucarate + H+ => 2 5 Dioxopentanoate + CO2 + H2O  (cytosol)

5. Glyoxalate carboligase, EC 4.1.1.47
   2 Glyoxylate + H+ => 2 Hydroxy 3 oxopropanoate + CO2  (cytosol)
   Genes: k141_1018_3

6. 2 hydroxy 3 oxopropionate reductase  NAD, EC 1.1.1.60
   (R)-Glycerate + NAD+ <=> 2 Hydroxy 3 oxopropanoate + H+ + NADH  (cytosol)

7. Gluconokinase, EC 2.7.1.12
   ATP + D Gluconate <=> 6-Phospho-D-gluconate + ADP + H+  (cytosol)
   Genes: k141_190_8

8. Inositol catabolic reactions  lumped
   2-Inosose + ATP => ADP + Dihydroxyacetone phosphate + 2 H+ + Malonate semialdehyde  (cytosol)
   Genes: k141_1018_3 and k141_105_1 and k141_722_43

9. Alpha N arabinofuranosidase
   Alpha L Arabinan + 3 H2O => 3 L-Arabinose  (extracellular space)
   Genes: k141_547_11

10. Succinate dehydrogenase
   FADH2 [cytosol] + 2 H+ [extracellular space] + Menaquinone 7 [cytosol] => FAD [cytosol] + 2 H+ [cytosol] + Menaquinol 7 [cytosol]
   Genes: k141_388_88